AGORA2 Peptoniphilus harei ERR2221371: Glycerophospholipid metabolism (part 1 of 2)
Organism: Peptoniphilus harei ERR2221371
155 reactions and 14 genes.
Reactions are grouped by the subsystem they have in other AGORA2 strains.

1. 14-methyl-hexa-decanoyl-ACP[acyl-carrier-protein] transferase (AIHPDCOATA), EC 2.3.1.180
   14-methyl-hexa-decanoyl-ACP + Coenzyme A <-> acyl carrier protein + fa12coa,Anteiso-C17:0 CoA Anteisoheptadecanoyl-CoA  (cytoplasm)
   Genes: ERR2221371.contigs.RAST.CDS.2073

2. 2-methylbutanoyl-CoA[acyl-carrier-protein] transferase (2MBCOATA), EC 2.3.1.180
   2-methylbutanoyl-CoA(4-) + acyl carrier protein <-> 2-methylbutanoyl-ACP,2-methylbutyryl-ACP + Coenzyme A  (cytoplasm)
   Genes: ERR2221371.contigs.RAST.CDS.2073

3. 12-methyl-tetra-decanoyl-ACP[acyl-carrier-protein] transferase (AIPDCOATA), EC 2.3.1.180
   12-methyl-tetra-decanoyl-ACP + Coenzyme A <-> acyl carrier protein + fa4coa,Anteiso-C15:0 CoA Anteisopentadecanoyl-CoA  (cytoplasm)
   Genes: ERR2221371.contigs.RAST.CDS.2073

4. 2-methylpropionyl-CoA[acyl-carrier-protein] transferase (IBCOATA), EC 2.3.1.180
   acyl carrier protein + isobutyryl-CoA(4-) <-> 2-methylpropionyl-ACP,isobutyryl-ACP + Coenzyme A  (cytoplasm)
   Genes: ERR2221371.contigs.RAST.CDS.2073

5. 14-methyl-pentadecanoyl-ACP[acyl-carrier-protein] transferase (IHDCOATA), EC 2.3.1.180
   14-methyl-pentadecanoyl-ACP + Coenzyme A <-> acyl carrier protein + fa6coa,Iso-C16:0 CoA Isohexadecanoyl-CoA  (cytoplasm)
   Genes: ERR2221371.contigs.RAST.CDS.2073

6. 15-methyl-hexa-decanoyl-ACP[acyl-carrier-protein] transferase (IHPDCOATA), EC 2.3.1.180
   15-methyl-hexa-decanoyl-ACP + Coenzyme A <-> acyl carrier protein + fa11coa, Iso-C17:0 CoA Isoheptadecanoyl-CoA  (cytoplasm)
   Genes: ERR2221371.contigs.RAST.CDS.2073

7. 13-methyl-tetra-decanoyl-ACP[acyl-carrier-protein] transferase (IPDCOATA), EC 2.3.1.180
   13-methyl-tetra-decanoyl-ACP + Coenzyme A <-> acyl carrier protein + fa3coa,Iso-C15:0 CoA Isopentadecanoyl-CoA  (cytoplasm)
   Genes: ERR2221371.contigs.RAST.CDS.2073

8. 12-methyl-tridecanoyl-ACP[acyl-carrier-protein] transferase (ITDCOATA), EC 2.3.1.180
   12-methyl-tridecanoyl-ACP + Coenzyme A <-> acyl carrier protein + fa1coa,Iso-C14:0 CoA Isotetradecanoyl-CoA  (cytoplasm)
   Genes: ERR2221371.contigs.RAST.CDS.2073

9. 3-methylbutanoyl-CoA[acyl-carrier-protein] transferase (IVCOATA), EC 2.3.1.180
   acyl carrier protein + Isovaleryl-CoA <-> 3-methylbutanoyl-ACP,isovaleryl-ACP + Coenzyme A  (cytoplasm)
   Genes: ERR2221371.contigs.RAST.CDS.2073

10. hexadecanoyl-ACP[acyl-carrier-protein] transferase (PMTCOATA), EC 2.3.1.180
   Coenzyme A + Palmitoyl-ACP (n-C16:0ACP) <-> acyl carrier protein + Palmitoyl-CoA (n-C16:0CoA)  (cytoplasm)
   Genes: ERR2221371.contigs.RAST.CDS.2073

11. stearyl-ACP[acyl-carrier-protein] transferase (STCOATA), EC 2.3.1.180
   Coenzyme A + Octadecanoyl-ACP (n-C18:0ACP) <-> acyl carrier protein + Stearoyl-CoA (n-C18:0CoA)  (cytoplasm)
   Genes: ERR2221371.contigs.RAST.CDS.2073

12. tetradecanoyl-ACP[acyl-carrier-protein] transferase (TDCOATA), EC 2.3.1.180
   Coenzyme A + Myristoyl-ACP (n-C14:0ACP) <-> acyl carrier protein + Tetradecanoyl-CoA (n-C14:0CoA)  (cytoplasm)
   Genes: ERR2221371.contigs.RAST.CDS.2073

13. myristoyl-1-acylglycerol-3-phosphate O-acyltransferase (ACOAAGPAT140), EC 2.3.1.51
   1-tetradecanoyl-sn-glycerol 3-phosphate + Tetradecanoyl-CoA (n-C14:0CoA) -> Coenzyme A + 1,2-ditetradecanoyl-sn-glycerol 3-phosphate  (cytoplasm)
   Genes: ERR2221371.contigs.RAST.CDS.1215

14. CDP-diacylglycerol synthetase (n-C14:0) (DASYN140), EC 2.7.7.41
   CTP + proton + 1,2-ditetradecanoyl-sn-glycerol 3-phosphate -> CDP-1,2-ditetradecanoylglycerol + Diphosphate  (cytoplasm)
   Genes: ERR2221371.contigs.RAST.CDS.1894

15. Phosphatidylglycerol synthase (n-C14:0) (PGSA140), EC 2.7.8.5
   CDP-1,2-ditetradecanoylglycerol + Glycerol 3-phosphate -> CMP + proton + Phosphatidylglycerophosphate (ditetradecanoyl, n-C14:0)  (cytoplasm)
   Genes: ERR2221371.contigs.RAST.CDS.1911

16. phosphatidylglycerol phosphate phosphatase (n-C14:0) (PGPP140), EC 3.1.3.27
   Water + Phosphatidylglycerophosphate (ditetradecanoyl, n-C14:0) -> Phosphatidylglycerol (ditetradecanoyl, n-C14:0) + hydrogenphosphate  (cytoplasm)
   Genes: ERR2221371.contigs.RAST.CDS.1647 or ERR2221371.contigs.RAST.CDS.1414

17. myristoyl-cardiolipin synthase (CLPNS140), EC 2.7.8.-
   2 Phosphatidylglycerol (ditetradecanoyl, n-C14:0) <-> cardiolipin (tetratetradecanoyl, n-C14:0) + Glycerol  (cytoplasm)
   Genes: ERR2221371.contigs.RAST.CDS.1835

18. palmitoyl-cardiolipin synthase (CLPNS160), EC 2.7.8.-
   2 Phosphatidylglycerol (dihexadecanoyl, n-C16:0) <-> cardiolipin (tetrahexadecanoyl, n-C16:0) + Glycerol  (cytoplasm)
   Genes: ERR2221371.contigs.RAST.CDS.1835

19. stearoyl-cardiolipin synthase (CLPNS180), EC 2.7.8.-
   2 Phosphatidylglycerol (dioctadecanoyl, n-C18:0) <-> cardiolipin (tetraoctadecanoyl, n-C18:0) + Glycerol  (cytoplasm)
   Genes: ERR2221371.contigs.RAST.CDS.1835

20. anteisopentadecanoyl-cardiolipin synthase (CLPNSAI15), EC 2.7.8.-
   2 Phosphatidylglycerol (12-methyl-tetradecanoyl, anteiso-C15) <-> cardiolipin (12-methyl-tetradecanoyl, anteiso-C15) + Glycerol  (cytoplasm)
   Genes: ERR2221371.contigs.RAST.CDS.1835

21. anteisoheptadecanoyl-cardiolipin synthase (CLPNSAI17), EC 2.7.8.-
   2 Phosphatidylglycerol (14-methyl-hexadecanoyl, anteiso-C17) <-> cardiolipin (14-methyl-hexadecanoyl, anteiso-C17) + Glycerol  (cytoplasm)
   Genes: ERR2221371.contigs.RAST.CDS.1835

22. isotetradecanoyl-cardiolipin synthase (CLPNSI14), EC 2.7.8.-
   2 Phosphatidylglycerol (12-methyltridecanoyl, iso-C14) <-> cardiolipin (12-methyl-tridecanoyl, iso-C14) + Glycerol  (cytoplasm)
   Genes: ERR2221371.contigs.RAST.CDS.1835

23. isopentadecanoyl-cardiolipin synthase (CLPNSI15), EC 2.7.8.-
   2 Phosphatidylglycerol (13-methyltetradecanoyl, iso-C15) <-> cardiolipin (13-methyl-tetradecanoyl, iso-C15) + Glycerol  (cytoplasm)
   Genes: ERR2221371.contigs.RAST.CDS.1835

24. isohexadecanoyl-cardiolipin synthase (CLPNSI16), EC 2.7.8.-
   2 Phosphatidylglycerol (14-methylpentadecanoyl, iso-C16) <-> cardiolipin (14-methyl-pentadecanoyl, iso-C16) + Glycerol  (cytoplasm)
   Genes: ERR2221371.contigs.RAST.CDS.1835

25. isoheptadecanoyl-cardiolipin synthase (CLPNSI17), EC 2.7.8.-
   2 Phosphatidylglycerol (15-methyl-hexadecanoyl, iso-C17) <-> cardiolipin (15-methyl-hexadecanoyl, iso-C17) + Glycerol  (cytoplasm)
   Genes: ERR2221371.contigs.RAST.CDS.1835

26. Glycerol dehydrogenase (GLYCDx), EC 1.1.1.6
   Glycerol + Nicotinamide adenine dinucleotide -> glycerone + proton + Nicotinamide adenine dinucleotide - reduced  (cytoplasm)
   Genes: ERR2221371.contigs.RAST.CDS.1612

27. Glycerol Kinase (GLYK), EC 2.7.1.30
   ATP + Glycerol -> ADP + Glycerol 3-phosphate + proton  (cytoplasm)
   Genes: ERR2221371.contigs.RAST.CDS.1609

28. glycerol-3-phosphate acyltransferase (C12:0) (G3PAT120), EC 2.3.1.15
   Dodecanoyl-ACP (n-C12:0ACP) + Glycerol 3-phosphate -> 1-acyl-sn-glycerol 3-phosphate(2-) + acyl carrier protein  (cytoplasm)
   Genes: ERR2221371.contigs.RAST.CDS.1939 and ERR2221371.contigs.RAST.CDS.1118

29. 1-tetradecanoyl-sn-glycerol 3-phosphate O-acyltransferase (n-C12:0) (AGPAT120), EC 2.3.1.51
   1-acyl-sn-glycerol 3-phosphate(2-) + Dodecanoyl-ACP (n-C12:0ACP) -> acyl carrier protein + 1,2-didodecanoyl-sn-glycerol 3-phosphate  (cytoplasm)
   Genes: ERR2221371.contigs.RAST.CDS.1215

30. CDP-diacylglycerol synthetase (n-C12:0) (DASYN120), EC 2.7.7.41
   CTP + proton + 1,2-didodecanoyl-sn-glycerol 3-phosphate -> CDP-1,2-didodecanoylglycerol + Diphosphate  (cytoplasm)
   Genes: ERR2221371.contigs.RAST.CDS.1894

31. Phosphatidylglycerol synthase (n-C12:0) (PGSA120), EC 2.7.8.5
   CDP-1,2-didodecanoylglycerol + Glycerol 3-phosphate -> CMP + proton + Phosphatidylglycerophosphate (didodecanoyl, n-C12:0)  (cytoplasm)
   Genes: ERR2221371.contigs.RAST.CDS.1911

32. phosphatidylglycerol phosphate phosphatase (n-C14:0) (PGPP120), EC 3.1.3.27
   Water + Phosphatidylglycerophosphate (didodecanoyl, n-C12:0) -> Phosphatidylglycerol (didodecanoyl, n-C12:0) + hydrogenphosphate  (cytoplasm)
   Genes: ERR2221371.contigs.RAST.CDS.1647 or ERR2221371.contigs.RAST.CDS.1414

33. Lysophospholipase L1 (2-acylglycerophosphotidate, n-C12:0) (LPLIPAL1A120), EC 3.1.1.5
   1-acyl-sn-glycerol 3-phosphate(2-) + Water -> laurate + Glycerol 3-phosphate + proton  (cytoplasm)
   Genes: ERR2221371.contigs.RAST.CDS.1193

34. glycerol-3-phosphate acyltransferase (C14:0) (G3PAT140), EC 2.3.1.15
   Glycerol 3-phosphate + Myristoyl-ACP (n-C14:0ACP) -> 1-tetradecanoyl-sn-glycerol 3-phosphate + acyl carrier protein  (cytoplasm)
   Genes: ERR2221371.contigs.RAST.CDS.1118 and ERR2221371.contigs.RAST.CDS.1939

35. 1-tetradecanoyl-sn-glycerol 3-phosphate O-acyltransferase (n-C14:0) (AGPAT140), EC 2.3.1.51
   1-tetradecanoyl-sn-glycerol 3-phosphate + Myristoyl-ACP (n-C14:0ACP) -> acyl carrier protein + 1,2-ditetradecanoyl-sn-glycerol 3-phosphate  (cytoplasm)
   Genes: ERR2221371.contigs.RAST.CDS.1215

36. Lysophospholipase L1 (2-acylglycerophosphotidate, n-C14:0) (LPLIPAL1A140), EC 3.1.1.5
   1-tetradecanoyl-sn-glycerol 3-phosphate + Water -> Glycerol 3-phosphate + proton + tetradecanoate (n-C14:0)  (cytoplasm)
   Genes: ERR2221371.contigs.RAST.CDS.1193

37. glycerol-3-phosphate acyltransferase (C14:1) (G3PAT141), EC 2.3.1.15
   Glycerol 3-phosphate + cis-tetradec-7-enoyl-[acyl-carrier protein] (n-C14:1) -> 1-tetradec-7-enoyl-sn-glycerol 3-phosphate + acyl carrier protein  (cytoplasm)
   Genes: ERR2221371.contigs.RAST.CDS.1118 and ERR2221371.contigs.RAST.CDS.1939

38. 1-tetradec-7-enoyl-sn-glycerol 3-phosphate O-acyltransferase (n-C14:1) (AGPAT141), EC 2.3.1.51
   1-tetradec-7-enoyl-sn-glycerol 3-phosphate + cis-tetradec-7-enoyl-[acyl-carrier protein] (n-C14:1) -> acyl carrier protein + 1,2-ditetradec-7-enoyl-sn-glycerol 3-phosphate  (cytoplasm)
   Genes: ERR2221371.contigs.RAST.CDS.1215

39. CDP-diacylglycerol synthetase (n-C14:1) (DASYN141), EC 2.7.7.41
   CTP + proton + 1,2-ditetradec-7-enoyl-sn-glycerol 3-phosphate -> CDP-1,2-ditetradec-7-enoylglycerol + Diphosphate  (cytoplasm)
   Genes: ERR2221371.contigs.RAST.CDS.1894

40. Phosphatidylglycerol synthase (n-C14:1) (PGSA141), EC 2.7.8.5
   CDP-1,2-ditetradec-7-enoylglycerol + Glycerol 3-phosphate -> CMP + proton + Phosphatidylglycerophosphate (ditetradec-7-enoyl, n-C14:1)  (cytoplasm)
   Genes: ERR2221371.contigs.RAST.CDS.1911

41. phosphatidylglycerol phosphate phosphatase (n-C14:1) (PGPP141), EC 3.1.3.27
   Water + Phosphatidylglycerophosphate (ditetradec-7-enoyl, n-C14:1) -> Phosphatidylglycerol (ditetradec-7-enoyl, n-C14:1) + hydrogenphosphate  (cytoplasm)
   Genes: ERR2221371.contigs.RAST.CDS.1647 or ERR2221371.contigs.RAST.CDS.1414

42. Lysophospholipase L1 (2-acylglycerophosphotidate, n-C14:1) (LPLIPAL1A141), EC 3.1.1.5
   1-tetradec-7-enoyl-sn-glycerol 3-phosphate + Water -> Glycerol 3-phosphate + proton + tetradecenoate (n-C14:1)  (cytoplasm)
   Genes: ERR2221371.contigs.RAST.CDS.1193

43. glycerol-3-phosphate acyltransferase (C16:0) (G3PAT160), EC 2.3.1.15
   Glycerol 3-phosphate + Palmitoyl-ACP (n-C16:0ACP) -> 1-hexadecanoyl-sn-glycerol 3-phosphate + acyl carrier protein  (cytoplasm)
   Genes: ERR2221371.contigs.RAST.CDS.1118 and ERR2221371.contigs.RAST.CDS.1939

44. palmitoyl-1-acylglycerol-3-phosphate O-acyltransferase (ACOAAGPAT160), EC 2.3.1.51
   1-hexadecanoyl-sn-glycerol 3-phosphate + Palmitoyl-CoA (n-C16:0CoA) -> Coenzyme A + 1,2-dihexadecanoyl-sn-glycerol 3-phosphate  (cytoplasm)
   Genes: ERR2221371.contigs.RAST.CDS.1215

45. CDP-diacylglycerol synthetase (n-C16:0) (DASYN160), EC 2.7.7.41
   CTP + proton + 1,2-dihexadecanoyl-sn-glycerol 3-phosphate -> CDP-1,2-dihexadecanoylglycerol + Diphosphate  (cytoplasm)
   Genes: ERR2221371.contigs.RAST.CDS.1894

46. Phosphatidylglycerol synthase (n-C16:0) (PGSA160), EC 2.7.8.5
   CDP-1,2-dihexadecanoylglycerol + Glycerol 3-phosphate -> CMP + proton + Phosphatidylglycerophosphate (dihexadecanoyl, n-C16:0)  (cytoplasm)
   Genes: ERR2221371.contigs.RAST.CDS.1911

47. phosphatidylglycerol phosphate phosphatase (n-C16:0) (PGPP160), EC 3.1.3.27
   Water + Phosphatidylglycerophosphate (dihexadecanoyl, n-C16:0) -> Phosphatidylglycerol (dihexadecanoyl, n-C16:0) + hydrogenphosphate  (cytoplasm)
   Genes: ERR2221371.contigs.RAST.CDS.1414 or ERR2221371.contigs.RAST.CDS.1647

48. 1-hexadecanoyl-sn-glycerol 3-phosphate O-acyltransferase (n-C16:0) (AGPAT160), EC 2.3.1.51
   1-hexadecanoyl-sn-glycerol 3-phosphate + Palmitoyl-ACP (n-C16:0ACP) -> acyl carrier protein + 1,2-dihexadecanoyl-sn-glycerol 3-phosphate  (cytoplasm)
   Genes: ERR2221371.contigs.RAST.CDS.1215

49. Lysophospholipase L1 (2-acylglycerophosphotidate, n-C16:0) (LPLIPAL1A160), EC 3.1.1.5
   1-hexadecanoyl-sn-glycerol 3-phosphate + Water -> Glycerol 3-phosphate + proton + Hexadecanoate (n-C16:0)  (cytoplasm)
   Genes: ERR2221371.contigs.RAST.CDS.1193

50. glycerol-3-phosphate acyltransferase (C16:1) (G3PAT161), EC 2.3.1.15
   Glycerol 3-phosphate + cis-hexadec-9-enoyl-[acyl-carrier protein] (n-C16:1) -> 1-hexadec-9-enoyl-sn-glycerol 3-phosphate + acyl carrier protein  (cytoplasm)
   Genes: ERR2221371.contigs.RAST.CDS.1939 and ERR2221371.contigs.RAST.CDS.1118

51. 1-hexadec-7-enoyl-sn-glycerol 3-phosphate O-acyltransferase (n-C16:1) (AGPAT161), EC 2.3.1.51
   1-hexadec-9-enoyl-sn-glycerol 3-phosphate + cis-hexadec-9-enoyl-[acyl-carrier protein] (n-C16:1) -> acyl carrier protein + 1,2-dihexadec-9-enoyl-sn-glycerol 3-phosphate  (cytoplasm)
   Genes: ERR2221371.contigs.RAST.CDS.1215

52. CDP-diacylglycerol synthetase (n-C16:1) (DASYN161), EC 2.7.7.41
   CTP + proton + 1,2-dihexadec-9-enoyl-sn-glycerol 3-phosphate -> CDP-1,2-dihexadec-9-enoylglycerol + Diphosphate  (cytoplasm)
   Genes: ERR2221371.contigs.RAST.CDS.1894

53. Phosphatidylglycerol synthase (n-C16:1) (PGSA161), EC 2.7.8.5
   CDP-1,2-dihexadec-9-enoylglycerol + Glycerol 3-phosphate -> CMP + proton + Phosphatidylglycerophosphate (dihexadec-9-enoyl, n-C16:1)  (cytoplasm)
   Genes: ERR2221371.contigs.RAST.CDS.1911

54. phosphatidylglycerol phosphate phosphatase (n-C16:1) (PGPP161), EC 3.1.3.27
   Water + Phosphatidylglycerophosphate (dihexadec-9-enoyl, n-C16:1) -> Phosphatidylglycerol (dihexadec-9-enoyl, n-C16:1) + hydrogenphosphate  (cytoplasm)
   Genes: ERR2221371.contigs.RAST.CDS.1414 or ERR2221371.contigs.RAST.CDS.1647

55. Lysophospholipase L1 (2-acylglycerophosphotidate, n-C16:1) (LPLIPAL1A161), EC 3.1.1.5
   1-hexadec-9-enoyl-sn-glycerol 3-phosphate + Water -> Glycerol 3-phosphate + proton + Hexadecenoate (n-C16:1)  (cytoplasm)
   Genes: ERR2221371.contigs.RAST.CDS.1193

56. glycerol-3-phosphate acyltransferase (C18:0) (G3PAT180), EC 2.3.1.15
   Glycerol 3-phosphate + Octadecanoyl-ACP (n-C18:0ACP) -> 1-octadecanoyl-sn-glycerol 3-phosphate + acyl carrier protein  (cytoplasm)
   Genes: ERR2221371.contigs.RAST.CDS.1118 and ERR2221371.contigs.RAST.CDS.1939

57. stearoyl-1-acylglycerol-3-phosphate O-acyltransferase (ACOAAGPAT180), EC 2.3.1.51
   1-octadecanoyl-sn-glycerol 3-phosphate + Stearoyl-CoA (n-C18:0CoA) -> Coenzyme A + 1,2-dioctadecanoyl-sn-glycerol 3-phosphate  (cytoplasm)
   Genes: ERR2221371.contigs.RAST.CDS.1215

58. CDP-diacylglycerol synthetase (n-C18:0) (DASYN180), EC 2.7.7.41
   CTP + proton + 1,2-dioctadecanoyl-sn-glycerol 3-phosphate -> CDP-1,2-dioctadecanoylglycerol + Diphosphate  (cytoplasm)
   Genes: ERR2221371.contigs.RAST.CDS.1894

59. Phosphatidylglycerol synthase (n-C18:0) (PGSA180), EC 2.7.8.5
   CDP-1,2-dioctadecanoylglycerol + Glycerol 3-phosphate -> CMP + proton + Phosphatidylglycerophosphate (dioctadecanoyl, n-C18:0)  (cytoplasm)
   Genes: ERR2221371.contigs.RAST.CDS.1911

60. phosphatidylglycerol phosphate phosphatase (n-C18:0) (PGPP180), EC 3.1.3.27
   Water + Phosphatidylglycerophosphate (dioctadecanoyl, n-C18:0) -> Phosphatidylglycerol (dioctadecanoyl, n-C18:0) + hydrogenphosphate  (cytoplasm)
   Genes: ERR2221371.contigs.RAST.CDS.1414 or ERR2221371.contigs.RAST.CDS.1647

61. Phosphatidylserine syntase (n-C18:0) (PSSA180), EC 2.7.8.8
   CDP-1,2-dioctadecanoylglycerol + L-serine -> CMP + proton + phosphatidylserine (dioctadecanoyl, n-C18:0)  (cytoplasm)

62. Phosphatidylserine decarboxylase (n-C18:0) (PSD180), EC 4.1.1.65
   proton + phosphatidylserine (dioctadecanoyl, n-C18:0) -> Carbon dioxide + phosphatidylethanolamine (dioctadecanoyl, n-C18:0)  (cytoplasm)

63. 1-octadecanoyl-sn-glycerol 3-phosphate O-acyltransferase (n-C18:0) (AGPAT180), EC 2.3.1.51
   1-octadecanoyl-sn-glycerol 3-phosphate + Octadecanoyl-ACP (n-C18:0ACP) -> acyl carrier protein + 1,2-dioctadecanoyl-sn-glycerol 3-phosphate  (cytoplasm)
   Genes: ERR2221371.contigs.RAST.CDS.1215

64. Lysophospholipase L1 (2-acylglycerophosphotidate, n-C18:0) (LPLIPAL1A180), EC 3.1.1.5
   1-octadecanoyl-sn-glycerol 3-phosphate + Water -> Glycerol 3-phosphate + proton + octadecanoate (n-C18:0)  (cytoplasm)
   Genes: ERR2221371.contigs.RAST.CDS.1193

65. glycerol-3-phosphate acyltransferase (C18:1) (G3PAT181), EC 2.3.1.15
   Glycerol 3-phosphate + cis-octadec-11-enoyl-[acyl-carrier protein] (n-C18:1) -> 1-octadec-11-enoyl-sn-glycerol 3-phosphate + acyl carrier protein  (cytoplasm)
   Genes: ERR2221371.contigs.RAST.CDS.1118 and ERR2221371.contigs.RAST.CDS.1939

66. 1-octadec-7-enoyl-sn-glycerol 3-phosphate O-acyltransferase (n-C18:1) (AGPAT181), EC 2.3.1.51
   1-octadec-11-enoyl-sn-glycerol 3-phosphate + cis-octadec-11-enoyl-[acyl-carrier protein] (n-C18:1) -> acyl carrier protein + 1,2-dioctadec-11-enoyl-sn-glycerol 3-phosphate  (cytoplasm)
   Genes: ERR2221371.contigs.RAST.CDS.1215

67. CDP-diacylglycerol synthetase (n-C18:1) (DASYN181), EC 2.7.7.41
   CTP + proton + 1,2-dioctadec-11-enoyl-sn-glycerol 3-phosphate -> CDP-1,2-dioctadec-11-enoylglycerol + Diphosphate  (cytoplasm)
   Genes: ERR2221371.contigs.RAST.CDS.1894

68. Phosphatidylglycerol synthase (n-C18:1) (PGSA181), EC 2.7.8.5
   CDP-1,2-dioctadec-11-enoylglycerol + Glycerol 3-phosphate -> CMP + proton + Phosphatidylglycerophosphate (dioctadec-11-enoyl, n-C18:1)  (cytoplasm)
   Genes: ERR2221371.contigs.RAST.CDS.1911

69. phosphatidylglycerol phosphate phosphatase (n-C18:1) (PGPP181), EC 3.1.3.27
   Water + Phosphatidylglycerophosphate (dioctadec-11-enoyl, n-C18:1) -> Phosphatidylglycerol (dioctadec-11-enoyl, n-C18:1) + hydrogenphosphate  (cytoplasm)
   Genes: ERR2221371.contigs.RAST.CDS.1647 or ERR2221371.contigs.RAST.CDS.1414

70. Lysophospholipase L1 (2-acylglycerophosphotidate, n-C18:1) (LPLIPAL1A181), EC 3.1.1.5
   1-octadec-11-enoyl-sn-glycerol 3-phosphate + Water -> Glycerol 3-phosphate + proton + octadecenoate (n-C18:1)  (cytoplasm)
   Genes: ERR2221371.contigs.RAST.CDS.1193

71. anteisopentadecanoyl-glycerol-3-phosphate O-acyltransferase (G3PATAI15), EC 2.3.1.15
   fa4coa,Anteiso-C15:0 CoA Anteisopentadecanoyl-CoA + Glycerol 3-phosphate + proton -> 1-anteisopentadecanoyl-sn-glycerol 3-phosphate (12-methyl-tetradecanoyl, anteiso-C15) + Coenzyme A  (cytoplasm)
   Genes: ERR2221371.contigs.RAST.CDS.1118 and ERR2221371.contigs.RAST.CDS.1939

72. anteisopentadecanoyl-1-acylglycerol-3-phosphate O-acyltransferase (ACOAAGPATAI15), EC 2.3.1.51
   1-anteisopentadecanoyl-sn-glycerol 3-phosphate (12-methyl-tetradecanoyl, anteiso-C15) + fa4coa,Anteiso-C15:0 CoA Anteisopentadecanoyl-CoA -> Coenzyme A + proton + 1,2-dianteisopentadecanoyl-sn-glycerol 3-phosphate (12-methyl-tetradecanoyl, anteiso-C15)  (cytoplasm)
   Genes: ERR2221371.contigs.RAST.CDS.1215

73. anteisopentadecanoyl-phosphatidate cytidylyltransferase (DASYNAI15), EC 2.7.7.41
   CTP + proton + 1,2-dianteisopentadecanoyl-sn-glycerol 3-phosphate (12-methyl-tetradecanoyl, anteiso-C15) -> CDP-1,2-dianteisopentadecanoylglycerol (12-methyl-tetradecanoyl, anteiso-C15) + Diphosphate  (cytoplasm)
   Genes: ERR2221371.contigs.RAST.CDS.1894

74. anteisopentadecanoyl-CDPdiacylglycerolsn-glycerol-3-phosphate 3-phosphatidyltransferase (PGSAAI15), EC 2.7.8.5
   CDP-1,2-dianteisopentadecanoylglycerol (12-methyl-tetradecanoyl, anteiso-C15) + Glycerol 3-phosphate -> CMP + proton + Phosphatidylglycerophosphate (12-methyl-tetradecanoyl, anteiso-C15)  (cytoplasm)
   Genes: ERR2221371.contigs.RAST.CDS.1911

75. anteisopentadecanoyl-Phosphatidylglycerophosphate phosphohydrolase (PGPPAI15), EC 3.1.3.27
   Water + Phosphatidylglycerophosphate (12-methyl-tetradecanoyl, anteiso-C15) -> Phosphatidylglycerol (12-methyl-tetradecanoyl, anteiso-C15) + hydrogenphosphate  (cytoplasm)
   Genes: ERR2221371.contigs.RAST.CDS.1647 or ERR2221371.contigs.RAST.CDS.1414

76. anteisoheptadecanoyl-glycerol-3-phosphate O-acyltransferase (G3PATAI17), EC 2.3.1.15
   fa12coa,Anteiso-C17:0 CoA Anteisoheptadecanoyl-CoA + Glycerol 3-phosphate -> 1-anteisoheptadecanoyl-sn-glycerol 3-phosphate (14-methyl-hexadecanoyl, anteiso-C17) + Coenzyme A  (cytoplasm)
   Genes: ERR2221371.contigs.RAST.CDS.1118 and ERR2221371.contigs.RAST.CDS.1939

77. anteisoheptadecanoyl-1-acylglycerol-3-phosphate O-acyltransferase (ACOAAGPATAI17), EC 2.3.1.51
   1-anteisoheptadecanoyl-sn-glycerol 3-phosphate (14-methyl-hexadecanoyl, anteiso-C17) + fa12coa,Anteiso-C17:0 CoA Anteisoheptadecanoyl-CoA -> Coenzyme A + 1,2-dianteisoheptadecanoyl-sn-glycerol 3-phosphate (14-methyl-hexadecanoyl, anteiso-C17)  (cytoplasm)
   Genes: ERR2221371.contigs.RAST.CDS.1215

78. anteisoheptadecanoyl-phosphatidate cytidylyltransferase (DASYNAI17), EC 2.7.7.41
   CTP + proton + 1,2-dianteisoheptadecanoyl-sn-glycerol 3-phosphate (14-methyl-hexadecanoyl, anteiso-C17) -> CDP-1,2-dianteisoheptadecanoylglycerol (14-methyl-hexadecanoyl, anteiso-C17) + Diphosphate  (cytoplasm)
   Genes: ERR2221371.contigs.RAST.CDS.1894

79. anteisoheptadecanoyl-CDPdiacylglycerolsn-glycerol-3-phosphate 3-phosphatidyltransferase (PGSAAI17), EC 2.7.8.5
   CDP-1,2-dianteisoheptadecanoylglycerol (14-methyl-hexadecanoyl, anteiso-C17) + Glycerol 3-phosphate -> CMP + proton + Phosphatidylglycerophosphate (14-methyl-hexadecanoyl, anteiso-C17)  (cytoplasm)
   Genes: ERR2221371.contigs.RAST.CDS.1911

80. anteisoheptadecanoyl-Phosphatidylglycerophosphate phosphohydrolase (PGPPAI17), EC 3.1.3.27
   Water + Phosphatidylglycerophosphate (14-methyl-hexadecanoyl, anteiso-C17) -> Phosphatidylglycerol (14-methyl-hexadecanoyl, anteiso-C17) + hydrogenphosphate  (cytoplasm)
   Genes: ERR2221371.contigs.RAST.CDS.1414 or ERR2221371.contigs.RAST.CDS.1647